AGORA2 Escherichia coli O157 H str 493 89: Galactose metabolism
Organism: Escherichia coli O157 H str 493 89
8 reactions and 9 genes.

- Galactitol 1-phosphate + NAD+ <-> H+ + NADH + D-Tagatose 6-phosphate in the cytosol. Galactitol-1-phosphate dehydrogenase (EC 1.1.1.251), encoded by KEQ_RS0118545.
- H2O + Lactose -> D-Galactose + D-glucose in the cytosol. b-galactosidase (EC 3.2.1.23), encoded by KEQ_RS0111555.
- ATP + D-Galactose -> ADP + D-galactopyranose 1-phosphate + H+ in the cytosol. Galactokinase (EC 2.7.1.6), encoded by KEQ_RS0124275.
- D-galactopyranose 1-phosphate + H+ + UTP <-> Diphosphate + UDP-D-galactose(2-) in the cytosol. Galactose-1-Phosphate Uridylyltransferase (EC 2.7.7.10, 2.7.7.64), encoded by KEQ_RS0124270.
- UDPglucose <-> UDP-D-galactose(2-) in the cytosol. UDPglucose 4-Epimerase (EC 5.1.3.2), encoded by KEQ_RS0118795 or KEQ_RS0124265.
- D-galactopyranose 1-phosphate + UDPglucose <-> D-Glucose 1-phosphate + UDP-D-galactose(2-) in the cytosol. UDPglucose-Hexose-1-Phosphate Uridylyltransferase (EC 2.7.7.12), no gene assigned.
- D-Glucose 1-phosphate + H+ + UTP <-> Diphosphate + UDPglucose in the cytosol. UTP-Glucose-1-Phosphate Uridylyltransferase (EC 2.7.7.9), encoded by KEQ_RS0108415 or KEQ_RS0118800.
- D-Tagatose 1,6-biphosphate <-> Dihydroxyacetone phosphate + Glyceraldehyde 3-phosphate in the cytosol. Tagatose-bisphosphate aldolase (EC 4.1.2.40), encoded by KEQ_RS0103275.

Genes: KEQ_RS0124275, KEQ_RS0124270, KEQ_RS0108415, KEQ_RS0118800, KEQ_RS0118545, KEQ_RS0111555, KEQ_RS0103275, KEQ_RS0118795, KEQ_RS0124265